One subsystem of The Consensus Genome-Scale Metabolic Model of Yeast (hongzhonglu/digital_cell_course), a genome-scale metabolic model of Saccharomyces cerevisiae S288C: 60 reactions and 37 genes.

1. adenylate kinase, EC 2.7.4.3
   AMP + ATP -> 2 ADP  (cytoplasm)
   Genes: FAP7 [YDL166C] or ADK1 [YDR226W]

2. ATP adenylyltransferase, EC 2.7.7.5, 2.7.7.53
   ADP + GTP + H+ -> P1-(5'-adenosyl),P4-(5'-guanosyl) tetraphosphate + phosphate  (cytoplasm)
   Genes: APA1 [YCL050C]

3. ATP adenylyltransferase, EC 2.7.7.5, 2.7.7.53
   GDP + GTP + H+ -> P(1),P(4)-bis(5'-guanosyl) tetraphosphate + phosphate  (cytoplasm)
   Genes: APA1 [YCL050C]

4. nucleoside diphosphatase, EC 3.6.1.5
   ADP + H2O -> AMP + H+ + phosphate  (cytoplasm)
   Genes: YND1 [YER005W]
   Evidence: PMID 10409709

5. nucleoside diphosphatase, EC 3.6.1.5
   GDP + H2O -> GMP + H+ + phosphate  (cytoplasm)
   Genes: YND1 [YER005W]
   Evidence: PMID 10409709

6. guanylate kinase, EC 2.7.4.8
   ATP + GMP -> ADP + GDP  (cytoplasm)
   Genes: GUK1 [YDR454C]

7. guanylate kinase (GMP:dATP), EC 2.7.4.8
   dATP + GMP <-> dADP + GDP  (cytoplasm)
   Genes: GUK1 [YDR454C]

8. nucleoside diphosphate kinase, EC 2.7.4.6
   ATP + dADP -> ADP + dATP  (cytoplasm)
   Genes: YNK1 [YKL067W]

9. dATP deamination
   dATP + H+ + H2O -> ammonium + dITP  (cytoplasm)

10. nucleoside diphosphate kinase, EC 2.7.4.6
   ATP + dIDP <-> ADP + dITP  (cytoplasm)
   Genes: YNK1 [YKL067W]

11. dADP deamination
   dADP + H+ + H2O -> ammonium + dIDP  (cytoplasm)

12. deoxyadenylate kinase
   ATP + dAMP <-> ADP + dADP  (cytoplasm)
   Genes: FAP7 [YDL166C]

13. nucleoside diphosphate kinase, EC 2.7.4.6
   ATP + GDP -> ADP + GTP  (cytoplasm)
   Genes: YNK1 [YKL067W]

14. nucleoside triphosphatase, EC 3.6.1.5
   GTP + H2O -> GDP + H+ + phosphate  (cytoplasm)
   Genes: FUN12 [YAL035W] or DNM1 [YLL001W] or YND1 [YER005W]
   Evidence: PMID 10409709

15. nucleoside-diphosphatase (GDP), Golgi, EC 3.6.1.42
   GDP + H2O -> GMP + H+ + phosphate  (Golgi)
   Genes: GDA1 [YEL042W]

16. phosphoribosylpyrophosphate amidotransferase, EC 2.4.2.14
   H2O + L-glutamine + PRPP -> 5-phosphoribosylamine + diphosphate + L-glutamate  (cytoplasm)
   Genes: ADE4 [YMR300C]

17. phosphoribosylglycinamidine synthetase, EC 6.3.3.1, 6.3.4.13
   5-phosphoribosylamine + ATP + L-glycine -> 5-phospho-ribosyl-glycineamide + ADP + H+ + phosphate  (cytoplasm)
   Genes: ADE57 [YGL234W]

18. glycinamide ribotide transformylase, EC 2.1.2.2
   10-formyl-THF + 5-phospho-ribosyl-glycineamide -> 5'-phosphoribosyl-N-formylglycineamide + H+ + THF  (cytoplasm)
   Genes: ADE8 [YDR408C]

19. 5'-phosphoribosylformyl glycinamidine synthetase, EC 6.3.5.3
   5'-phosphoribosyl-N-formylglycineamide + ATP + H2O + L-glutamine -> 5'-phosphoribosyl-N-formylglycineamidine + ADP + H+ + L-glutamate + phosphate  (cytoplasm)
   Genes: ADE6 [YGR061C]

20. phopshoribosylaminoimidazole synthetase, EC 6.3.3.1, 6.3.4.13
   5'-phosphoribosyl-N-formylglycineamidine + ATP -> 5'-phosphoribosyl-5-aminoimidazole + ADP + H+ + phosphate  (cytoplasm)
   Genes: ADE57 [YGL234W]
   Note: MetaNetX ID curated (PR #220) | alternative MetaNetX ID MNXR108734 (PR #220) | model.S(601,678) curated (PR #222)

21. phosphoribosylaminoimidazole-carboxylase, EC 4.1.1.21
   5'-phosphoribosyl-5-aminoimidazole + CO2 -> H+ + phosphoribosyl-carboxy-aminoimidazole  (cytoplasm)
   Genes: ADE2 [YOR128C]
   Note: alternative MetaNetX ID MNXR136160 (PR #220) | KEGG ID curated (PR #220) | alternative KEGG ID "R07404, R7405" (PR #220) | model.S(288,700) curated (PR #222) | model.S(324,700) curated (PR #222) | model.S(610,700) curated (PR #222) | model.S(1035,700) curated (PR #222)

22. phosphoribosyl amino imidazolesuccinocarbozamide synthetase, EC 6.3.2.6
   ATP + L-aspartate + phosphoribosyl-carboxy-aminoimidazole -> 5'-phosphoribosyl-4-(N-succinocarboxamide)-5-aminoimidazole + ADP + 2 H+ + phosphate  (cytoplasm)
   Genes: ADE1 [YAR015W]
   Note: model.S(601,697) curated (PR #222)

23. adenylosuccinate lyase (AICAR), EC 4.3.2.2
   5'-phosphoribosyl-4-(N-succinocarboxamide)-5-aminoimidazole -> AICAR + fumarate  (cytoplasm)
   Genes: ADE13 [YLR359W]

24. phosphoribosylaminoimidazolecarboxamide formyltransferase, EC 2.1.2.3, 3.5.4.10
   10-formyl-THF + AICAR <-> phosphoribosyl-formamido-carboxamide + THF  (cytoplasm)
   Genes: ADE16 [YLR028C] or ADE17 [YMR120C]

25. inosine monophosphate cyclohydrolase, EC 2.1.2.3, 3.5.4.10
   phosphoribosyl-formamido-carboxamide <-> H2O + IMP  (cytoplasm)
   Genes: ADE16 [YLR028C] or ADE17 [YMR120C]

26. adenylosuccinate synthase, EC 6.3.4.4
   GTP + IMP + L-aspartate -> adenylo-succinate + GDP + 2 H+ + phosphate  (cytoplasm)
   Genes: ADE12 [YNL220W]

27. adenylosuccinate lyase, EC 4.3.2.2
   adenylo-succinate <-> AMP + fumarate  (cytoplasm)
   Genes: ADE13 [YLR359W]

28. IMP dehydrogenase, EC 1.1.1.205
   H2O + IMP + NAD -> H+ + NADH + xanthosine-5-phosphate  (cytoplasm)
   Genes: IMD2 [YHR216W] or IMD3 [YLR432W] or IMD4 [YML056C]
   Evidence: PMID 11003640

29. GMP synthase, EC 6.3.5.2
   ATP + H2O + L-glutamine + xanthosine-5-phosphate -> AMP + diphosphate + GMP + 2 H+ + L-glutamate  (cytoplasm)
   Genes: GUA1 [YMR217W]

30. 5'-nucleotidase (XMP)
   H2O + xanthosine-5-phosphate -> phosphate + xanthosine  (cytoplasm)

31. ribonucleoside-triphosphate reductase (ATP)
   ATP + H+ + TRX1 -> dATP + H2O + TRX1 disulphide  (cytoplasm)
   Genes: TRX2 [YGR209C]
   Note: alternative MetaNetX ID MNXR137376 (PR #220) | model.S(601,741) curated (PR #222)

32. ribonucleoside-triphosphate reductase (GTP)
   GTP + H+ + TRX1 -> dGTP + H2O + TRX1 disulphide  (cytoplasm)
   Genes: TRX2 [YGR209C]
   Note: alternative MetaNetX ID MNXR137377 (PR #220) | model.S(601,743) curated (PR #222)

33. nucleoside-triphosphatase (dGTP)
   dGTP + H2O -> dGDP + H+ + phosphate  (cytoplasm)

34. deoxyguanylate kinase (dGMP:ATP), EC 2.7.4.8
   ATP + dGMP <-> ADP + dGDP  (cytoplasm)
   Genes: GUK1 [YDR454C]

35. nucleoside diphosphate kinase, EC 2.7.4.6
   ATP + dGDP -> ADP + dGTP  (cytoplasm)
   Genes: YNK1 [YKL067W]

36. nucleoside-diphosphatase (dGDP)
   dGDP + H2O -> dGMP + H+ + phosphate  (cytoplasm)

37. ribonucleotide reductase, EC 1.17.4.1
   ADP + H+ + TRX1 -> dADP + H2O + TRX1 disulphide  (cytoplasm)
   Genes: RNR1 [YER070W] or RNR4 [YGR180C] or RNR3 [YIL066C] or RNR2 [YJL026W]
   Note: alternative MetaNetX ID MNXR137337 (PR #220) | model.S(601,745) curated (PR #222)

38. ribonucleotide reductase, EC 1.17.4.1
   ADP + H+ + TRX1 -> dADP + H2O + TRX1 disulphide  (nucleus)
   Genes: RNR1 [YER070W] or RNR4 [YGR180C] or RNR3 [YIL066C] or RNR2 [YJL026W]
   Note: alternative MetaNetX ID MNXR137337 (PR #220) | model.S(607,746) curated (PR #222)

39. ribonucleotide reductase, EC 1.17.4.1
   GDP + H+ + TRX1 -> dGDP + H2O + TRX1 disulphide  (cytoplasm)
   Genes: RNR1 [YER070W] or RNR4 [YGR180C] or RNR3 [YIL066C] or RNR2 [YJL026W]
   Note: alternative MetaNetX ID MNXR137338 (PR #220) | model.S(601,749) curated (PR #222)

40. ribonucleotide reductase, EC 1.17.4.1
   GDP + H+ + TRX1 -> dGDP + H2O + TRX1 disulphide  (nucleus)
   Genes: RNR1 [YER070W] or RNR4 [YGR180C] or RNR3 [YIL066C] or RNR2 [YJL026W]
   Note: alternative MetaNetX ID MNXR137338 (PR #220) | model.S(607,750) curated (PR #222)

41. xanthine phosphoribosyltransferase, EC 2.4.2.-
   9H-xanthine + PRPP -> diphosphate + xanthosine-5-phosphate  (cytoplasm)
   Genes: XPT1 [YJR133W]

42. 5'-nucleotidase (AMP)
   AMP + H2O -> adenosine + phosphate  (cytoplasm)

43. adenosine kinase, EC 2.7.1.20
   adenosine + ATP -> ADP + AMP + H+  (cytoplasm)
   Genes: ADO1 [YJR105W]

44. adenosine phosphorylase, EC 2.4.2.1
   adenosine + phosphate <-> adenine + alpha-D-ribose 1-phosphate(2-)  (cytoplasm)
   Genes: PNP1 [YLR209C]
   Note: New rxns from databases curation (PR #304)

45. adenine phosphoribosyltransferase, EC 2.4.2.7
   adenine + PRPP -> AMP + diphosphate  (cytoplasm)
   Genes: APT2 [YDR441C] or APT1 [YML022W]
   Evidence: PMID 9864350

46. ATP deamination
   ATP + H+ + H2O -> ammonium + ITP  (cytoplasm)

47. nucleoside triphosphatase, EC 3.6.1.5
   H2O + ITP -> H+ + IDP + phosphate  (cytoplasm)
   Genes: YND1 [YER005W]

48. nucleoside diphosphatase, EC 3.6.1.5
   H2O + IDP -> H+ + IMP + phosphate  (cytoplasm)
   Genes: YND1 [YER005W]

49. nucleoside diphosphate kinase, EC 2.7.4.6
   ATP + IDP -> ADP + ITP  (cytoplasm)
   Genes: YNK1 [YKL067W]

50. ADP deamination
   ADP + H+ + H2O -> ammonium + IDP  (cytoplasm)

51. insosine kinase
   ATP + inosine -> ADP + H+ + IMP  (cytoplasm)

52. ADP-ribose pyrophosphatase (EC 3.6.1.13) (ADP-ribose diphosphatase) (ADP-ribose phosphohydrolase) (Adenosine diphosphoribose pyrophosphatase) (ADPR-PPase)
   H2O + ADP-ribose <-> AMP + 2 H+ + D-ribofuranose 5-phosphate  (cytoplasm)
   Genes: YSA1 [YBR111C]
   Note: added after new annotation (PR #142)

53. Polyphosphate phosphohydrolase, EC 3.6.1.10, 3.6.1.-, 3.6.1.11
   H2O + polyphosphate <-> H+ + 2 phosphate  (cytoplasm)
   Genes: PPX1 [YHR201C] or PPN1 [YDR452W]
   Note: added after new annotation (PR #142)

54. Guanosine 3'-phosphate phosphohydrolase, EC 3.1.3.6
   H2O + 3'-GMP -> guanosine + phosphate  (cytoplasm)
   Note: added after the Biolog update (PR #149); rhea:27862;3'-GMP_P Source

55. guanosine kinase
   ATP + guanosine -> ADP + GMP + H+  (cytoplasm)

56. adenosine 3'-phosphate phosphohydrolase, EC 3.1.3.6
   H2O + 3'-AMP -> adenosine + phosphate  (cytoplasm)
   Note: added after the Biolog update (PR #149); rhea:27898;3'-AMP_P Source

57. Triphosphate phosphohydrolase, EC 3.6.1.25
   H2O + triphosphate -> diphosphate + phosphate  (cytoplasm)
   Genes: PPX1 [YHR201C] or PPN1 [YDR452W]
   Note: added after the Biolog update (PR #149); rhea:14157;triphosphate_P Source

58. cyclic phosphodiesterase, EC 3.1.4.37
   H2O + 2',3'-cyclic GMP -> H+ + guanosine 2'-monophosphate  (cytoplasm)
   Genes: CPD1 [YGR247W]
   Note: added after the Biolog update (PR #149); rhea:37211;guanosine 2'-monophosphate_P Source

59. alkaline phosphatase, EC 3.1.3.-
   H2O + guanosine 2'-monophosphate -> guanosine + phosphate  (cytoplasm)
   Note: added after the Biolog update (PR #149); metacyc:RXN-14512;guanosine 2'-monophosphate_P Source

60. alkaline phosphatase, EC 3.1.3.-
   adenosine 2'-phosphate + H2O -> adenosine + phosphate  (cytoplasm)
   Note: added after the Biolog update (PR #149); rhea:37343;adenosine 2'-phosphate_P Source

Genes: ADE6, APT2, APT1, ADO1, FAP7, ADK1, ADE13, ADE12, APA1, GUK1, ADE8, GUA1, IMD2, IMD3, IMD4, ADE16, ADE17, YND1, YNK1, FUN12, DNM1, GDA1, ADE57, ADE1, ADE2, ADE4, TRX2, RNR1, RNR4, RNR3, RNR2, XPT1, YSA1, PPX1, PPN1, CPD1, PNP1

Subsystem: Purine metabolism